Glycerophospholipid metabolism in an organism or community that the file does not name
Subsystem of iCW773_rump (kaistsystemsbiology/MEResource), a genome-scale metabolic model of an organism or community that the file does not name. It holds 41 reactions and 15 genes.
The model file names no subsystems; reactions are grouped by the subsystem or pathway that their identifiers have in BiGG, VMH, KEGG or MetaCyc, so a group may be only a fragment of its pathway.

1. acyl-(acyl carrier protein):phosphate acyltransferase (C12:0)
   Dodecanoyl-ACP (n-C12:0ACP) + H+ + Phosphate -> acyl carrier protein + Dodecanoly-phosphate (n-C12:0)  (cytoplasm)
   Genes: cg2473

2. acyl-(acyl carrier protein):phosphate acyltransferase (C14:0)
   H+ + Myristoyl-ACP (n-C14:0ACP) + Phosphate -> acyl carrier protein + Tetradecanoyl-phosphate (n-C14:0)  (cytoplasm)
   Genes: cg2473

3. acylphosphatase (C14:0)
   H2O + Tetradecanoyl-phosphate (n-C14:0) -> 2 H+ + Phosphate + tetradecanoate (n-C14:0)  (cytoplasm)
   Genes: cg2266

4. acyl-(acyl carrier protein):phosphate acyltransferase (C14:1)
   H+ + Phosphate + cis-tetradec-7-enoyl-[acyl-carrier protein] (n-C14:1) -> acyl carrier protein + Tetradecanoyl-phosphate (n-C14:1)  (cytoplasm)
   Genes: cg2473

5. acyl-(acyl carrier protein):phosphate acyltransferase (C16:0)
   H+ + Palmitoyl-ACP (n-C16:0ACP) + Phosphate -> acyl carrier protein + Hexadecanoyl-phosphate (n-C16:0)  (cytoplasm)
   Genes: cg2473

6. acyl-(acyl carrier protein):phosphate acyltransferase (C16:1)
   H+ + cis-hexadec-9-enoyl-[acyl-carrier protein] (n-C16:1) + Phosphate -> acyl carrier protein + Hexadecanoyl-phosphate (n-C16:1)  (cytoplasm)
   Genes: cg2473

7. acyl-(acyl carrier protein):phosphate acyltransferase (C18:0)
   H+ + Octadecanoyl-ACP (n-C18:0ACP) + Phosphate -> acyl carrier protein + Octadecanoyl-phosphate (n-C18:0)  (cytoplasm)
   Genes: cg2473

8. acyl-(acyl carrier protein):phosphate acyltransferase (C18:1)
   H+ + cis-octadec-11-enoyl-[acyl-carrier protein] (n-C18:1) + Phosphate -> acyl carrier protein + Octadecanoyl-phosphate (n-C18:1)  (cytoplasm)
   Genes: cg2473

9. Glycerophosphodiester phosphodiesterase (Glycerophosphoethanolamine)1, EC 3.1.4.2, 3.1.4.46
   sn-Glycero-3-phosphoethanolamine + H2O -> Ethanolamine + Glycerol 3-phosphate + H+  (cytoplasm)
   Genes: cg1572 and cg3215

10. Phosphatidylglycerol synthase (n-C12:0), EC 2.7.8.5
   CDP-1,2-didodecanoylglycerol + Glycerol 3-phosphate -> CMP + H+ + Phosphatidylglycerophosphate (didodecanoyl, n-C12:0)  (cytoplasm)
   Genes: cg1878 and cg2154

11. Phosphatidylglycerol synthase (n-C14:0)
   CDP-1,2-ditetradecanoylglycerol + Glycerol 3-phosphate -> CMP + H+ + Phosphatidylglycerophosphate (ditetradecanoyl, n-C14:0)  (cytoplasm)
   Genes: cg1878 and cg2154

12. Phosphatidylglycerol synthase (n-C14:1)
   CDP-1,2-ditetradec-7-enoylglycerol + Glycerol 3-phosphate -> CMP + H+ + Phosphatidylglycerophosphate (ditetradec-7-enoyl, n-C14:1)  (cytoplasm)
   Genes: cg1878 and cg2154

13. Phosphatidylglycerol synthase (n-C16:0), EC 2.7.8.5
   CDP-1,2-dihexadecanoylglycerol + Glycerol 3-phosphate -> CMP + H+ + Phosphatidylglycerophosphate (dihexadecanoyl, n-C16:0)  (cytoplasm)
   Genes: cg1878 and cg2154

14. Phosphatidylglycerol synthase (n-C16:1), EC 2.7.8.5
   CDP-1,2-dihexadec-9-enoylglycerol + Glycerol 3-phosphate -> CMP + H+ + Phosphatidylglycerophosphate (dihexadec-9-enoyl, n-C16:1)  (cytoplasm)
   Genes: cg1878 and cg2154

15. Phosphatidylglycerol synthase (n-C18:0), EC 2.7.8.5
   CDP-1,2-dioctadecanoylglycerol + Glycerol 3-phosphate -> CMP + H+ + Phosphatidylglycerophosphate (dioctadecanoyl, n-C18:0)  (cytoplasm)
   Genes: cg1878 and cg2154

16. Phosphatidylglycerol synthase (n-C18:1), EC 2.7.8.5
   CDP-1,2-dioctadec-11-enoylglycerol + Glycerol 3-phosphate -> CMP + H+ + Phosphatidylglycerophosphate (dioctadec-11-enoyl, n-C18:1)  (cytoplasm)
   Genes: cg1878 and cg2154

17. glycerol-3-phosphate acyltransferase (C12:0), EC 2.3.1.15
   Dodecanoyl-ACP (n-C12:0ACP) + Glycerol 3-phosphate -> 1-dodecanoyl-sn-glycerol 3-phosphate + acyl carrier protein  (cytoplasm)
   Genes: cg1578 or cg2472 or cg3050 or cg3163 or cg3200

18. 1-tetradecanoyl-sn-glycerol 3-phosphate O-acyltransferase (n-C12:0), EC 2.3.1.51
   1-dodecanoyl-sn-glycerol 3-phosphate + Dodecanoyl-ACP (n-C12:0ACP) -> acyl carrier protein + 1,2-didodecanoyl-sn-glycerol 3-phosphate  (cytoplasm)
   Genes: cg2398

19. CDP-diacylglycerol synthetase (n-C12:0), EC 2.7.7.41
   CTP + H+ + 1,2-didodecanoyl-sn-glycerol 3-phosphate -> CDP-1,2-didodecanoylglycerol + Diphosphate  (cytoplasm)
   Genes: cg2216

20. glycerol-3-phosphate acyltransferase (C14:0), EC 2.3.1.15
   Glycerol 3-phosphate + Myristoyl-ACP (n-C14:0ACP) -> 1-tetradecanoyl-sn-glycerol 3-phosphate + acyl carrier protein  (cytoplasm)
   Genes: cg1578 or cg2472 or cg3050 or cg3163 or cg3200

21. 1-tetradecanoyl-sn-glycerol 3-phosphate O-acyltransferase (n-C14:0), EC 2.3.1.51
   1-tetradecanoyl-sn-glycerol 3-phosphate + Myristoyl-ACP (n-C14:0ACP) -> acyl carrier protein + 1,2-ditetradecanoyl-sn-glycerol 3-phosphate  (cytoplasm)
   Genes: cg2398

22. CDP-diacylglycerol synthetase (n-C14:0), EC 2.7.7.41
   CTP + H+ + 1,2-ditetradecanoyl-sn-glycerol 3-phosphate -> CDP-1,2-ditetradecanoylglycerol + Diphosphate  (cytoplasm)
   Genes: cg2216

23. glycerol-3-phosphate acyltransferase (C14:1), EC 2.3.1.15
   Glycerol 3-phosphate + cis-tetradec-7-enoyl-[acyl-carrier protein] (n-C14:1) -> 1-tetradec-7-enoyl-sn-glycerol 3-phosphate + acyl carrier protein  (cytoplasm)
   Genes: cg1578 or cg2472 or cg3050 or cg3163 or cg3200

24. 1-tetradec-7-enoyl-sn-glycerol 3-phosphate O-acyltransferase (n-C14:1), EC 2.3.1.51
   1-tetradec-7-enoyl-sn-glycerol 3-phosphate + cis-tetradec-7-enoyl-[acyl-carrier protein] (n-C14:1) -> acyl carrier protein + 1,2-ditetradec-7-enoyl-sn-glycerol 3-phosphate  (cytoplasm)
   Genes: cg2398

25. CDP-diacylglycerol synthetase (n-C14:1), EC 2.7.7.41
   CTP + H+ + 1,2-ditetradec-7-enoyl-sn-glycerol 3-phosphate -> CDP-1,2-ditetradec-7-enoylglycerol + Diphosphate  (cytoplasm)
   Genes: cg2216

26. glycerol-3-phosphate acyltransferase (C16:0), EC 2.3.1.15
   Glycerol 3-phosphate + Palmitoyl-ACP (n-C16:0ACP) -> 1-hexadecanoyl-sn-glycerol 3-phosphate + acyl carrier protein  (cytoplasm)
   Genes: cg1578 or cg2472 or cg3050 or cg3163 or cg3200

27. 1-hexadecanoyl-sn-glycerol 3-phosphate O-acyltransferase (n-C16:0), EC 2.3.1.51
   1-hexadecanoyl-sn-glycerol 3-phosphate + Palmitoyl-ACP (n-C16:0ACP) -> acyl carrier protein + 1,2-dihexadecanoyl-sn-glycerol 3-phosphate  (cytoplasm)
   Genes: cg2398

28. CDP-diacylglycerol synthetase (n-C16:0), EC 2.7.7.41
   CTP + H+ + 1,2-dihexadecanoyl-sn-glycerol 3-phosphate -> CDP-1,2-dihexadecanoylglycerol + Diphosphate  (cytoplasm)
   Genes: cg2216

29. glycerol-3-phosphate acyltransferase (C16:1), EC 2.3.1.15
   Glycerol 3-phosphate + cis-hexadec-9-enoyl-[acyl-carrier protein] (n-C16:1) -> 1-hexadec-9-enoyl-sn-glycerol 3-phosphate + acyl carrier protein  (cytoplasm)
   Genes: cg1578 or cg2472 or cg3050 or cg3163 or cg3200

30. 1-hexadec-7-enoyl-sn-glycerol 3-phosphate O-acyltransferase (n-C16:1), EC 2.3.1.51
   1-hexadec-9-enoyl-sn-glycerol 3-phosphate + cis-hexadec-9-enoyl-[acyl-carrier protein] (n-C16:1) -> acyl carrier protein + 1,2-dihexadec-9-enoyl-sn-glycerol 3-phosphate  (cytoplasm)
   Genes: cg2398

31. CDP-diacylglycerol synthetase (n-C16:1), EC 2.7.7.41
   CTP + H+ + 1,2-dihexadec-9-enoyl-sn-glycerol 3-phosphate -> CDP-1,2-dihexadec-9-enoylglycerol + Diphosphate  (cytoplasm)
   Genes: cg2216

32. glycerol-3-phosphate acyltransferase (C18:0), EC 2.3.1.15
   Glycerol 3-phosphate + Octadecanoyl-ACP (n-C18:0ACP) -> 1-octadecanoyl-sn-glycerol 3-phosphate + acyl carrier protein  (cytoplasm)
   Genes: cg1578 or cg2472 or cg3050 or cg3163 or cg3200

33. 1-octadecanoyl-sn-glycerol 3-phosphate O-acyltransferase (n-C18:0), EC 2.3.1.51
   1-octadecanoyl-sn-glycerol 3-phosphate + Octadecanoyl-ACP (n-C18:0ACP) -> acyl carrier protein + 1,2-dioctadecanoyl-sn-glycerol 3-phosphate  (cytoplasm)
   Genes: cg2398

34. CDP-diacylglycerol synthetase (n-C18:0), EC 2.7.7.41
   CTP + H+ + 1,2-dioctadecanoyl-sn-glycerol 3-phosphate -> CDP-1,2-dioctadecanoylglycerol + Diphosphate  (cytoplasm)
   Genes: cg2216

35. Lysophospholipase L1 (2-acylglycerophosphotidate, n-C18:0), EC 3.1.1.5
   1-octadecanoyl-sn-glycerol 3-phosphate + H2O -> Glycerol 3-phosphate + H+ + octadecanoate (n-C18:0)  (cytoplasm)
   Genes: cg0109 or cg0110

36. glycerol-3-phosphate acyltransferase (C18:1), EC 2.3.1.15
   Glycerol 3-phosphate + cis-octadec-11-enoyl-[acyl-carrier protein] (n-C18:1) -> 1-octadec-11-enoyl-sn-glycerol 3-phosphate + acyl carrier protein  (cytoplasm)
   Genes: cg1578 or cg2472 or cg3050 or cg3163 or cg3200

37. 1-octadec-7-enoyl-sn-glycerol 3-phosphate O-acyltransferase (n-C18:1), EC 2.3.1.51
   1-octadec-11-enoyl-sn-glycerol 3-phosphate + cis-octadec-11-enoyl-[acyl-carrier protein] (n-C18:1) -> acyl carrier protein + 1,2-dioctadec-11-enoyl-sn-glycerol 3-phosphate  (cytoplasm)
   Genes: cg2398

38. CDP-diacylglycerol synthetase (n-C18:1), EC 2.7.7.41
   CTP + H+ + 1,2-dioctadec-11-enoyl-sn-glycerol 3-phosphate -> CDP-1,2-dioctadec-11-enoylglycerol + Diphosphate  (cytoplasm)
   Genes: cg2216

39. Glycerophosphodiester phosphodiesterase (Glycerophosphoserine)1, EC 3.1.4.46
   Glycerophosphoserine + H2O -> Glycerol 3-phosphate + H+ + L-Serine  (cytoplasm)
   Genes: cg1572 and cg3215

40. Glycerophosphodiester phosphodiesterase (Glycerophosphoglycerol), EC 3.1.4.46
   Glycerophosphoglycerol + H2O -> Glycerol 3-phosphate + Glycerol + H+  (cytoplasm)
   Genes: cg1572 and cg3215

41. Glycerophosphodiester phosphodiesterase (Glycerophosphoinositol), EC 3.1.4.44
   sn-Glycero-3-phospho-1-inositol + H2O -> Glycerol 3-phosphate + H+ + myo-Inositol  (cytoplasm)
   Genes: cg1572 and cg3215